ascorbateglutathionecycle in an organism or community that the file does not name
Subsystem of PlantCoreMetabolism v2.0.0 (cropsinsilico/tissue-specific-FBA-models), a genome-scale metabolic model of an organism or community that the file does not name. It holds 7 reactions.

1. RXN-3522:NIL, EC 1.6.5.4
   2 CPD-318 + NADPH + H+ => NADP + 2 L-Ascorbate  (plastid)

2. RXN-3521:NIL, EC 1.11.1.11
   HYDROGEN-PEROXIDE + 2 L-Ascorbate => 2 CPD-318 + 2 H2O  (plastid)

3. RXN-3523:NIL
   2 CPD-318 => L-DEHYDRO-ASCORBATE + L-Ascorbate  (plastid)

4. 1.8.5.1-RXN:Glutathione dehydrogenase (ascorbate)
   2 GSH + L-DEHYDRO-ASCORBATE => 0.09 OXIDIZED-GLUTATHIONE + 0.91 OXIDIZED-GLUTATHIONE + L-Ascorbate + 0.09 H+  (plastid)

5. GLUTATHIONE-REDUCT-NADPH-RXN:Glutathione reductase (NADPH), EC 1.8.1.7
   NADPH + 1.09 H+ + 0.09 OXIDIZED-GLUTATHIONE + 0.91 OXIDIZED-GLUTATHIONE => NADP + 2 GSH  (plastid)

6. 1.8.5.1-RXN:Glutathione dehydrogenase (ascorbate)
   2 GSH + L-DEHYDRO-ASCORBATE => L-Ascorbate + 0.09 OXIDIZED-GLUTATHIONE + 0.09 H+ + 0.91 OXIDIZED-GLUTATHIONE  (mitochondrion)

7. GLUTATHIONE-REDUCT-NADPH-RXN:Glutathione reductase (NADPH), EC 1.8.1.7
   0.09 OXIDIZED-GLUTATHIONE + NADPH + 1.09 H+ + 0.91 OXIDIZED-GLUTATHIONE => NADP + 2 GSH  (mitochondrion)